Methane metabolism in Noviherbaspirillum massiliense JC206
Subsystem of 1095769.4 (emmamglass/ProbioticsAndWomensHealth), a genome-scale metabolic model of Noviherbaspirillum massiliense JC206. It holds 10 reactions and 14 genes.
The model file names no subsystems; reactions are grouped by the subsystem or pathway that their identifiers have in BiGG, VMH, KEGG or MetaCyc, so a group may be only a fragment of its pathway.
The model names genes by KEGG entries, such as mig:Metig_1379. These are probably homologs, not this organism's own genes.

reaction | equation | compartment | EC | gene rule | PMID
rxn33380_c: carbon-monoxide,water:ferredoxin oxidoreductase | CO2 + 3 H+ + Reducedferredoxin ⇌ H2O + CO + Oxidizedferredoxin | cytosol | 1.2.7.4 | mig:Metig_1379 | -
rxn15964_c: 5,10-methylenetetrahydromethanopterin:glycine hydroxymethyltransferase | H4MPT + L-Serine ⇌ 5,10-Methylenetetrahydromethanopterin + H2O + Glycine | cytosol | 2.1.2.-, 2.1.2.1 | aji:C0Z10_10315 or nok:FAY22_04415 | -
rxn31335_c: Fructose-Bisphosphate Aldolase, Putative | Glycerone-phosphate + Glyceraldehyde3-phosphate ⇌ D-fructose-1,6-bisphosphate | cytosol | 4.1.2.13 | nok:FAY22_12835 | -
rxn34257_c: Phosphofructokinase | D-fructose-6-phosphate + ATP ⇌ D-fructose-1,6-bisphosphate + ADP + H+ | cytosol | 2.7.1.11 | nok:FAY22_03940 | -
rxn31218_c: Fructose-1,6-Bisphosphatase, Putative / D-Fructose-1,6-Bisphosphate 1-Phosphohydrolase, Putative / Fbpase, Putative | H2O + D-fructose-1,6-bisphosphate ⇌ Phosphate + D-fructose-6-phosphate | cytosol | 3.1.3.11 | nok:FAY22_00900 | -
rxn07849_c: rxn07849 | Formylmethanofuran + H2O ⇌ Methanofuran + Formate | cytosol | 1.2.99.5 | fpl:Ferp_0728 | -
rxn33750_c: Formate dehydrogenase (NADP+) | NADP + Formate → NADPH + CO2 | cytosol | 1.17.1.10, 1.2.1.43 | gme:Gmet_3022 | -
rxn38706_c: S-FORMYLGLUTATHIONE-HYDROLASE-RXN | H2O + S-Formylglutathione ⇌ GSH + Formate + H+ | cytosol | 3.1.2.12 | nok:FAY22_01355 | -
rxn32015_c: S-(Hydroxymethyl)Glutathione Synthase | Formaldehyde + GSH ⇌ S-(Hydroxymethyl)glutathione | cytosol | 4.4.1.22 | mamo:A6B35_25035 | -
rxn38970_c: RXN-2962 | S-(Hydroxymethyl)glutathione + NAD ⇌ S-Formylglutathione + NADH + H+ | cytosol | 1.-.-.-, 1.1.1.284 | rpi:Rpic_0535 or ggh:GHH_c28510 or dhd:Dhaf_4212 or pact:CA264_20025 | -